Published model iSO783: Tyrosine metabolism
Organism: Shewanella oneidensis MR-1
1 reaction and 1 gene.
The model file names no subsystems; reactions are grouped by the subsystem or pathway that their identifiers have in BiGG, VMH, KEGG or MetaCyc, so a group may be only a fragment of its pathway.

reaction | equation | compartment | EC | gene rule | PMID
SFGTH | fglut-S + h2o <=> for + gthrd + h | cytoplasm | - | SO2055 | -